2-Oxocarboxylic acid metabolism - Chlamydia abortus S26/3
KEGG pathway cab01210
Organism: Chlamydia abortus S26/3 (Prokaryotes > Bacteria > Chlamydiota > Chlamydia)
Projected from a reference pathway through KEGG orthologs, so not all of it need apply to this organism.
Class: Pathway map

[Reactions]
- L-Aspartate => 4-Phospho-L-aspartate. ATP + L-Aspartate <=> ADP + 4-Phospho-L-aspartate (R00480, EC 2.7.2.4). Catalysed by aspartate kinase: lysC (CAB678).
- 4-Phospho-L-aspartate => L-Aspartate 4-semialdehyde. L-Aspartate 4-semialdehyde + Orthophosphate + NADP+ <=> 4-Phospho-L-aspartate + NADPH + H+ (R02291, EC 1.2.1.11). Catalysed by aspartate-semialdehyde dehydrogenase: asd (CAB679).
- Links 2-Oxoglutarate + L-Phenylalanine and L-Glutamate + Phenylpyruvate. L-Phenylalanine + 2-Oxoglutarate <=> Phenylpyruvate + L-Glutamate (R00694, EC 2.6.1.1). Catalysed by aspartate aminotransferase: CAB005.
- Links 2-Oxoglutarate + L-Tyrosine and L-Glutamate + 3-(4-Hydroxyphenyl)pyruvate. L-Tyrosine + 2-Oxoglutarate <=> 3-(4-Hydroxyphenyl)pyruvate + L-Glutamate (R00734, EC 2.6.1.1). Catalysed by aspartate aminotransferase: CAB005.
- 2-Oxoglutarate => Succinyl-CoA. 2-Oxoglutarate + CoA + NAD+ <=> Succinyl-CoA + CO2 + NADH + H+ (R08549, EC 1.2.1.105). Catalysed by 2-oxoglutarate dehydrogenase E1 component: sucA (CAB406); dihydrolipoyl dehydrogenase: pdhD (CAB902); 2-oxoglutarate dehydrogenase E2 component (dihydrolipoamide succinyltransferase): CAB214, sucB (CAB407).
- 2-Oxoadipate => Glutaryl-CoA. 2-Oxoadipate + CoA + NAD+ <=> Glutaryl-CoA + CO2 + NADH + H+ (R01933, EC 1.2.1.-). Catalysed by dihydrolipoyl dehydrogenase: pdhD; 2-oxoglutarate dehydrogenase E2 component (dihydrolipoamide succinyltransferase): CAB214, sucB.
- Pyruvate => Acetyl-CoA. Pyruvate + CoA + NAD+ <=> Acetyl-CoA + CO2 + NADH + H+ (R00209, EC 1.2.1.104). Catalysed by pyruvate dehydrogenase E1 component subunit alpha: pdhA (CAB464); pyruvate dehydrogenase E1 component subunit beta: pdhB (CAB463); dihydrolipoyl dehydrogenase: pdhD; pyruvate dehydrogenase E2 component (dihydrolipoyllysine-residue acetyltransferase): pdhC (CAB462).
- 3-Methyl-2-oxobutanoic acid => 2-Methylpropanoyl-CoA. 3-Methyl-2-oxobutanoic acid + CoA + NAD+ <=> 2-Methylpropanoyl-CoA + CO2 + NADH + H+ (R01210, EC 1.2.1.25). Catalysed by dihydrolipoyl dehydrogenase: pdhD; 2-oxoisovalerate dehydrogenase E1 component: CAB319.
- (S)-3-Methyl-2-oxopentanoic acid => (S)-2-Methylbutanoyl-CoA. (S)-3-Methyl-2-oxopentanoic acid + CoA + NAD+ <=> (S)-2-Methylbutanoyl-CoA + CO2 + NADH + H+ (R03171, EC 1.2.1.25). Catalysed by dihydrolipoyl dehydrogenase: pdhD; 2-oxoisovalerate dehydrogenase E1 component: CAB319.
- Oxaloacetate <=> L-Aspartate. L-Aspartate + 2-Oxoglutarate <=> Oxaloacetate + L-Glutamate (R00355, EC 2.6.1.1). Catalysed by aspartate aminotransferase: CAB005.
- 4-Methyl-2-oxopentanoate => 3-Methylbutanoyl-CoA. 4-Methyl-2-oxopentanoate + CoA + NAD+ <=> 3-Methylbutanoyl-CoA + CO2 + NADH + H+ (R01651, EC 1.2.1.25). Catalysed by dihydrolipoyl dehydrogenase: pdhD; 2-oxoisovalerate dehydrogenase E1 component: CAB319.

[Modules complete in this genome]
- Citrate cycle, second carbon oxidation, 2-oxoglutarate => oxaloacetate (M00011)
- Pyruvate oxidation, pyruvate => acetyl-CoA (M00307)
